One subsystem of AGORA 1.03 Lactococcus garvieae ATCC 49156, a genome-scale metabolic model of Lactococcus garvieae ATCC 49156: 7 reactions and 3 genes.

reaction | equation | compartment | EC | gene rule | PMID
malic enzyme (NAD) | (S)-malate(2-) + NAD+ => CO2 + NADH + pyruvate | cytosol | 1.1.1.38, 1.1.1.39 | g.26658.CDS.1486 | -
ITP oxaloacetate carboxy lyase adding ITP phosphoenolpyruvate forming, irreversible | ITP(3-) + Oxaloacetate => CO2 + IDP(3-) + Phosphoenolpyruvate | cytosol | - | g.26658.CDS.1822 | -
fumarate reductase | Fumarate + Menaquinol 8 => Menaquinone 8 + Succinate | cytosol | - | unknown gene and g.26658.CDS.1036 and unknown genes | -
succinate dehydrogenase | FAD + Succinate <=> FADH2 + Fumarate | cytosol | 1.3.5.1 | g.26658.CDS.1036 | -
fumarate reductase | 2-Demethylmenaquinol 8 + Fumarate => 2-Demethylmenaquinone 8 + Succinate | cytosol | 1.3.99.1 | unknown genes and g.26658.CDS.1036 and unknown genes | -
succinate dehydrogenase (irreversible) | Ubiquinone-8 + Succinate => Fumarate + Ubiquinol-8 | cytosol | - | unknown gene and g.26658.CDS.1036 and unknown genes | -
fumarate reductase | Fumarate + Ubiquinol-8 => Ubiquinone-8 + Succinate | cytosol | - | - | -

Subsystem: Citric acid cycle